Arginine and proline metabolism in Bacillus cereus (strain AH820) (part 2 of 11)
Subsystem of Path2Models BMID000000140499, a genome-scale metabolic model of Bacillus cereus (strain AH820). It holds 58 reactions and 5814 genes.
The model assigns no subsystems; reactions are grouped by the KEGG pathway of their KEGG reaction, so a group may be only a fragment of its pathway. Arrows are two-way because the pipeline did not curate directions.

reaction | equation | compartment | EC | gene rule | PMID
MNXR3689_i: N4-Acetylaminobutanal:NAD+ oxidoreductase | 2 H(+) + NADH(2-) + 4-acetamidobutanoate <-> 4-acetamidobutanal + H2O + NAD(+) | intracellular | 1.2.1.3 | BCAH820_1374 or BCAH820_2837 or BCAH820_3562 or MetaCyc_GHSL_1385_MONOMER or MetaCyc_GHSL_1385_MONOMER_100 or MetaCyc_GHSL_1385_MONOMER_101 or MetaCyc_GHSL_1385_MONOMER_102 or MetaCyc_GHSL_1385_MONOMER_103 or MetaCyc_GHSL_1385_MONOMER_104 or MetaCyc_GHSL_1385_MONOMER_105 or MetaCyc_GHSL_1385_MONOMER_106 or MetaCyc_GHSL_1385_MONOMER_107 or MetaCyc_GHSL_1385_MONOMER_108 or MetaCyc_GHSL_1385_MONOMER_109 or MetaCyc_GHSL_1385_MONOMER_110 or MetaCyc_GHSL_1385_MONOMER_111 or MetaCyc_GHSL_1385_MONOMER_112 or MetaCyc_GHSL_1385_MONOMER_113 or MetaCyc_GHSL_1385_MONOMER_114 or MetaCyc_GHSL_1385_MONOMER_115 or MetaCyc_GHSL_1385_MONOMER_116 or MetaCyc_GHSL_1385_MONOMER_117 or MetaCyc_GHSL_1385_MONOMER_118 or MetaCyc_GHSL_1385_MONOMER_119 or MetaCyc_GHSL_1385_MONOMER_120 or MetaCyc_GHSL_1385_MONOMER_121 or MetaCyc_GHSL_1385_MONOMER_122 or MetaCyc_GHSL_1385_MONOMER_123 or MetaCyc_GHSL_1385_MONOMER_124 or MetaCyc_GHSL_1385_MONOMER_125 or MetaCyc_GHSL_1385_MONOMER_126 or MetaCyc_GHSL_1385_MONOMER_127 or MetaCyc_GHSL_1385_MONOMER_128 or MetaCyc_GHSL_1385_MONOMER_129 or MetaCyc_GHSL_1385_MONOMER_130 or MetaCyc_GHSL_1385_MONOMER_131 or MetaCyc_GHSL_1385_MONOMER_132 or MetaCyc_GHSL_1385_MONOMER_133 or MetaCyc_GHSL_1385_MONOMER_134 or MetaCyc_GHSL_1385_MONOMER_135 or MetaCyc_GHSL_1385_MONOMER_136 or MetaCyc_GHSL_1385_MONOMER_137 or MetaCyc_GHSL_1385_MONOMER_138 or MetaCyc_GHSL_1385_MONOMER_139 or MetaCyc_GHSL_1385_MONOMER_140 or MetaCyc_GHSL_1385_MONOMER_141 or MetaCyc_GHSL_1385_MONOMER_142 or MetaCyc_GHSL_1385_MONOMER_143 or MetaCyc_GHSL_1385_MONOMER_144 or MetaCyc_GHSL_1385_MONOMER_145 or MetaCyc_GHSL_1385_MONOMER_146 or MetaCyc_GHSL_1385_MONOMER_147 or MetaCyc_GHSL_1385_MONOMER_148 or MetaCyc_GHSL_1385_MONOMER_149 or MetaCyc_GHSL_1385_MONOMER_150 or MetaCyc_GHSL_1385_MONOMER_151 or MetaCyc_GHSL_1385_MONOMER_152 or MetaCyc_GHSL_1385_MONOMER_153 or MetaCyc_GHSL_1385_MONOMER_154 or MetaCyc_GHSL_1385_MONOMER_155 or MetaCyc_GHSL_1385_MONOMER_156 or MetaCyc_GHSL_1385_MONOMER_157 or MetaCyc_GHSL_1385_MONOMER_158 or MetaCyc_GHSL_1385_MONOMER_159 or MetaCyc_GHSL_1385_MONOMER_160 or MetaCyc_GHSL_1385_MONOMER_161 or MetaCyc_GHSL_1385_MONOMER_162 or MetaCyc_GHSL_1385_MONOMER_163 or MetaCyc_GHSL_1385_MONOMER_164 or MetaCyc_GHSL_1385_MONOMER_165 or MetaCyc_GHSL_1385_MONOMER_166 or MetaCyc_GHSL_1385_MONOMER_167 or MetaCyc_GHSL_1385_MONOMER_168 or MetaCyc_GHSL_1385_MONOMER_169 or MetaCyc_GHSL_1385_MONOMER_170 or MetaCyc_GHSL_1385_MONOMER_171 or MetaCyc_GHSL_1385_MONOMER_172 or MetaCyc_GHSL_1385_MONOMER_173 or MetaCyc_GHSL_1385_MONOMER_174 or MetaCyc_GHSL_1385_MONOMER_175 or MetaCyc_GHSL_1385_MONOMER_176 or MetaCyc_GHSL_1385_MONOMER_177 or MetaCyc_GHSL_1385_MONOMER_178 or MetaCyc_GHSL_1385_MONOMER_179 or MetaCyc_GHSL_1385_MONOMER_180 or MetaCyc_GHSL_1385_MONOMER_181 or MetaCyc_GHSL_1385_MONOMER_182 or MetaCyc_GHSL_1385_MONOMER_183 or MetaCyc_GHSL_1385_MONOMER_184 or MetaCyc_GHSL_1385_MONOMER_185 or MetaCyc_GHSL_1385_MONOMER_186 or MetaCyc_GHSL_1385_MONOMER_187 or MetaCyc_GHSL_1385_MONOMER_188 or MetaCyc_GHSL_1385_MONOMER_189 or MetaCyc_GHSL_1385_MONOMER_190 or MetaCyc_GHSL_1385_MONOMER_191 or MetaCyc_GHSL_1385_MONOMER_192 or MetaCyc_GHSL_1385_MONOMER_193 or MetaCyc_GHSL_1385_MONOMER_194 or MetaCyc_GHSL_1385_MONOMER_195 or MetaCyc_GHSL_1385_MONOMER_196 or MetaCyc_GHSL_1385_MONOMER_197 or MetaCyc_GHSL_1385_MONOMER_198 or MetaCyc_GHSL_1385_MONOMER_199 or MetaCyc_GHSL_1385_MONOMER_200 or MetaCyc_GHSL_1385_MONOMER_201 or MetaCyc_GHSL_1385_MONOMER_202 or MetaCyc_GHSL_1385_MONOMER_203 or MetaCyc_GHSL_1385_MONOMER_204 or MetaCyc_GHSL_1385_MONOMER_205 or MetaCyc_GHSL_1385_MONOMER_206 or MetaCyc_GHSL_1385_MONOMER_207 or MetaCyc_GHSL_1385_MONOMER_208 or MetaCyc_GHSL_1385_MONOMER_209 or MetaCyc_GHSL_1385_MONOMER_210 or MetaCyc_GHSL_1385_MONOMER_211 or MetaCyc_GHSL_1385_MONOMER_212 or MetaCyc_GHSL_1385_MONOMER_213 or MetaCyc_GHSL_1385_MONOMER_214 or MetaCyc_GHSL_1385_MONOMER_215 or MetaCyc_GHSL_1385_MONOMER_216 or MetaCyc_GHSL_1385_MONOMER_217 or MetaCyc_GHSL_1385_MONOMER_218 or MetaCyc_GHSL_1385_MONOMER_219 or MetaCyc_GHSL_1385_MONOMER_220 or MetaCyc_GHSL_1385_MONOMER_221 or MetaCyc_GHSL_1385_MONOMER_222 or MetaCyc_GHSL_1385_MONOMER_223 or MetaCyc_GHSL_1385_MONOMER_224 or MetaCyc_GHSL_1385_MONOMER_225 or MetaCyc_GHSL_1385_MONOMER_226 or MetaCyc_GHSL_1385_MONOMER_227 or MetaCyc_GHSL_1385_MONOMER_228 or MetaCyc_GHSL_1385_MONOMER_229 or MetaCyc_GHSL_1385_MONOMER_230 or MetaCyc_GHSL_1385_MONOMER_231 or MetaCyc_GHSL_1385_MONOMER_232 or MetaCyc_GHSL_1385_MONOMER_233 or MetaCyc_GHSL_1385_MONOMER_234 or MetaCyc_GHSL_1385_MONOMER_235 or MetaCyc_GHSL_1385_MONOMER_236 or MetaCyc_GHSL_1385_MONOMER_237 or MetaCyc_GHSL_1385_MONOMER_238 or MetaCyc_GHSL_1385_MONOMER_239 or MetaCyc_GHSL_1385_MONOMER_240 or MetaCyc_GHSL_1385_MONOMER_241 or MetaCyc_GHSL_1385_MONOMER_242 or MetaCyc_GHSL_1385_MONOMER_243 or MetaCyc_GHSL_1385_MONOMER_244 or MetaCyc_GHSL_1385_MONOMER_245 or MetaCyc_GHSL_1385_MONOMER_246 or MetaCyc_GHSL_1385_MONOMER_247 or MetaCyc_GHSL_1385_MONOMER_248 or MetaCyc_GHSL_1385_MONOMER_249 or MetaCyc_GHSL_1385_MONOMER_250 or MetaCyc_GHSL_1385_MONOMER_251 or MetaCyc_GHSL_1385_MONOMER_252 or MetaCyc_GHSL_1385_MONOMER_253 or MetaCyc_GHSL_1385_MONOMER_254 or MetaCyc_GHSL_1385_MONOMER_255 or MetaCyc_GHSL_1385_MONOMER_256 or MetaCyc_GHSL_1385_MONOMER_257 or MetaCyc_GHSL_1385_MONOMER_258 or MetaCyc_GHSL_1385_MONOMER_259 or MetaCyc_GHSL_1385_MONOMER_260 or MetaCyc_GHSL_1385_MONOMER_261 or MetaCyc_GHSL_1385_MONOMER_262 or MetaCyc_GHSL_1385_MONOMER_263 or MetaCyc_GHSL_1385_MONOMER_264 or MetaCyc_GHSL_1385_MONOMER_265 or MetaCyc_GHSL_1385_MONOMER_266 or MetaCyc_GHSL_1385_MONOMER_267 or MetaCyc_GHSL_1385_MONOMER_268 or MetaCyc_GHSL_1385_MONOMER_269 or MetaCyc_GHSL_1385_MONOMER_270 or MetaCyc_GHSL_1385_MONOMER_271 or MetaCyc_GHSL_1385_MONOMER_272 or MetaCyc_GHSL_1385_MONOMER_273 or MetaCyc_GHSL_1385_MONOMER_274 or MetaCyc_GHSL_1385_MONOMER_275 or MetaCyc_GHSL_1385_MONOMER_276 or MetaCyc_GHSL_1385_MONOMER_277 or MetaCyc_GHSL_1385_MONOMER_278 or MetaCyc_GHSL_1385_MONOMER_279 or MetaCyc_GHSL_1385_MONOMER_280 or MetaCyc_GHSL_1385_MONOMER_281 or MetaCyc_GHSL_1385_MONOMER_282 or MetaCyc_GHSL_1385_MONOMER_283 or MetaCyc_GHSL_1385_MONOMER_284 or MetaCyc_GHSL_1385_MONOMER_285 or MetaCyc_GHSL_1385_MONOMER_286 or MetaCyc_GHSL_1385_MONOMER_287 or MetaCyc_GHSL_1385_MONOMER_288 or MetaCyc_GHSL_1385_MONOMER_289 or MetaCyc_GHSL_1385_MONOMER_290 or MetaCyc_GHSL_1385_MONOMER_291 or MetaCyc_GHSL_1385_MONOMER_292 or MetaCyc_GHSL_1385_MONOMER_293 or MetaCyc_GHSL_1385_MONOMER_294 or MetaCyc_GHSL_1385_MONOMER_295 or MetaCyc_GHSL_1385_MONOMER_296 or MetaCyc_GHSL_1385_MONOMER_297 or MetaCyc_GHSL_1385_MONOMER_298 or MetaCyc_GHSL_1385_MONOMER_299 or MetaCyc_GHSL_1385_MONOMER_300 or MetaCyc_GHSL_1385_MONOMER_301 or MetaCyc_GHSL_1385_MONOMER_302 or MetaCyc_GHSL_1385_MONOMER_303 or MetaCyc_GHSL_1385_MONOMER_304 or MetaCyc_GHSL_1385_MONOMER_305 or MetaCyc_GHSL_1385_MONOMER_306 or MetaCyc_GHSL_1385_MONOMER_307 or MetaCyc_GHSL_1385_MONOMER_308 or MetaCyc_GHSL_1385_MONOMER_309 or MetaCyc_GHSL_1385_MONOMER_310 or MetaCyc_GHSL_1385_MONOMER_311 or MetaCyc_GHSL_1385_MONOMER_312 or MetaCyc_GHSL_1385_MONOMER_313 or MetaCyc_GHSL_1385_MONOMER_314 or MetaCyc_GHSL_1385_MONOMER_315 or MetaCyc_GHSL_1385_MONOMER_316 or MetaCyc_GHSL_1385_MONOMER_317 or MetaCyc_GHSL_1385_MONOMER_318 or MetaCyc_GHSL_1385_MONOMER_319 or MetaCyc_GHSL_1385_MONOMER_320 or MetaCyc_GHSL_1385_MONOMER_321 or MetaCyc_GHSL_1385_MONOMER_322 or MetaCyc_GHSL_1385_MONOMER_323 or MetaCyc_GHSL_1385_MONOMER_324 or MetaCyc_GHSL_1385_MONOMER_325 or MetaCyc_GHSL_1385_MONOMER_326 or MetaCyc_GHSL_1385_MONOMER_327 or MetaCyc_GHSL_1385_MONOMER_328 or MetaCyc_GHSL_1385_MONOMER_329 or MetaCyc_GHSL_1385_MONOMER_330 or MetaCyc_GHSL_1385_MONOMER_331 or MetaCyc_GHSL_1385_MONOMER_332 or MetaCyc_GHSL_1385_MONOMER_333 or MetaCyc_GHSL_1385_MONOMER_334 or MetaCyc_GHSL_1385_MONOMER_335 or MetaCyc_GHSL_1385_MONOMER_336 or MetaCyc_GHSL_1385_MONOMER_337 or MetaCyc_GHSL_1385_MONOMER_338 or MetaCyc_GHSL_1385_MONOMER_339 or MetaCyc_GHSL_1385_MONOMER_340 or MetaCyc_GHSL_1385_MONOMER_341 or MetaCyc_GHSL_1385_MONOMER_342 or MetaCyc_GHSL_1385_MONOMER_343 or MetaCyc_GHSL_1385_MONOMER_344 or MetaCyc_GHSL_1385_MONOMER_345 or MetaCyc_GHSL_1385_MONOMER_346 or MetaCyc_GHSL_1385_MONOMER_347 or MetaCyc_GHSL_1385_MONOMER_348 or MetaCyc_GHSL_1385_MONOMER_349 or MetaCyc_GHSL_1385_MONOMER_350 or MetaCyc_GHSL_1385_MONOMER_351 or MetaCyc_GHSL_1385_MONOMER_352 or MetaCyc_GHSL_1385_MONOMER_353 or MetaCyc_GHSL_1385_MONOMER_354 or MetaCyc_GHSL_1385_MONOMER_355 or MetaCyc_GHSL_1385_MONOMER_356 or MetaCyc_GHSL_1385_MONOMER_357 or MetaCyc_GHSL_1385_MONOMER_358 or MetaCyc_GHSL_1385_MONOMER_359 or MetaCyc_GHSL_1385_MONOMER_360 or MetaCyc_GHSL_1385_MONOMER_361 or MetaCyc_GHSL_1385_MONOMER_362 or MetaCyc_GHSL_1385_MONOMER_363 or MetaCyc_GHSL_1385_MONOMER_364 or MetaCyc_GHSL_1385_MONOMER_365 or MetaCyc_GHSL_1385_MONOMER_366 or MetaCyc_GHSL_1385_MONOMER_367 or MetaCyc_GHSL_1385_MONOMER_368 or MetaCyc_GHSL_1385_MONOMER_369 or MetaCyc_GHSL_1385_MONOMER_370 or MetaCyc_GHSL_1385_MONOMER_371 or MetaCyc_GHSL_1385_MONOMER_372 or MetaCyc_GHSL_1385_MONOMER_373 or MetaCyc_GHSL_1385_MONOMER_374 or MetaCyc_GHSL_1385_MONOMER_375 or MetaCyc_GHSL_1385_MONOMER_376 or MetaCyc_GHSL_1385_MONOMER_377 or MetaCyc_GHSL_1385_MONOMER_378 or MetaCyc_GHSL_1385_MONOMER_379 or MetaCyc_GHSL_1385_MONOMER_380 or MetaCyc_GHSL_1385_MONOMER_381 or MetaCyc_GHSL_1385_MONOMER_382 or MetaCyc_GHSL_1385_MONOMER_383 or MetaCyc_GHSL_1385_MONOMER_384 or MetaCyc_GHSL_1385_MONOMER_385 or MetaCyc_GHSL_1385_MONOMER_386 or MetaCyc_GHSL_1385_MONOMER_387 or MetaCyc_GHSL_1385_MONOMER_388 or MetaCyc_GHSL_1385_MONOMER_389 or MetaCyc_GHSL_1385_MONOMER_390 or MetaCyc_GHSL_1385_MONOMER_391 or MetaCyc_GHSL_1385_MONOMER_392 or MetaCyc_GHSL_1385_MONOMER_393 or MetaCyc_GHSL_1385_MONOMER_394 or MetaCyc_GHSL_1385_MONOMER_395 or MetaCyc_GHSL_1385_MONOMER_396 or MetaCyc_GHSL_1385_MONOMER_397 or MetaCyc_GHSL_1385_MONOMER_398 or MetaCyc_GHSL_1385_MONOMER_399 or MetaCyc_GHSL_1385_MONOMER_400 or MetaCyc_GHSL_1385_MONOMER_401 or MetaCyc_GHSL_1385_MONOMER_402 or MetaCyc_GHSL_1385_MONOMER_403 or MetaCyc_GHSL_1385_MONOMER_404 or MetaCyc_GHSL_1385_MONOMER_405 or MetaCyc_GHSL_1385_MONOMER_406 or MetaCyc_GHSL_1385_MONOMER_407 or MetaCyc_GHSL_1385_MONOMER_408 or MetaCyc_GHSL_1385_MONOMER_409 or MetaCyc_GHSL_1385_MONOMER_410 or MetaCyc_GHSL_1385_MONOMER_411 or MetaCyc_GHSL_1385_MONOMER_412 or MetaCyc_GHSL_1385_MONOMER_413 or MetaCyc_GHSL_1385_MONOMER_414 or MetaCyc_GHSL_1385_MONOMER_415 or MetaCyc_GHSL_1385_MONOMER_416 or MetaCyc_GHSL_1385_MONOMER_417 or MetaCyc_GHSL_1385_MONOMER_418 or MetaCyc_GHSL_1385_MONOMER_419 or MetaCyc_GHSL_1385_MONOMER_420 or MetaCyc_GHSL_1385_MONOMER_421 or MetaCyc_GHSL_1385_MONOMER_422 or MetaCyc_GHSL_1385_MONOMER_423 or MetaCyc_GHSL_1385_MONOMER_424 or MetaCyc_GHSL_1385_MONOMER_425 or MetaCyc_GHSL_1385_MONOMER_426 or MetaCyc_GHSL_1385_MONOMER_427 or MetaCyc_GHSL_1385_MONOMER_428 or MetaCyc_GHSL_1385_MONOMER_429 or MetaCyc_GHSL_1385_MONOMER_430 or MetaCyc_GHSL_1385_MONOMER_431 or MetaCyc_GHSL_1385_MONOMER_432 or MetaCyc_GHSL_1385_MONOMER_433 or MetaCyc_GHSL_1385_MONOMER_434 or MetaCyc_GHSL_1385_MONOMER_435 or MetaCyc_GHSL_1385_MONOMER_436 or MetaCyc_GHSL_1385_MONOMER_437 or MetaCyc_GHSL_1385_MONOMER_438 or MetaCyc_GHSL_1385_MONOMER_439 or MetaCyc_GHSL_1385_MONOMER_440 or MetaCyc_GHSL_1385_MONOMER_441 or MetaCyc_GHSL_1385_MONOMER_442 or MetaCyc_GHSL_1385_MONOMER_443 or MetaCyc_GHSL_1385_MONOMER_444 or MetaCyc_GHSL_1385_MONOMER_445 or MetaCyc_GHSL_1385_MONOMER_446 or MetaCyc_GHSL_1385_MONOMER_447 or MetaCyc_GHSL_1385_MONOMER_448 or MetaCyc_GHSL_1385_MONOMER_449 or MetaCyc_GHSL_1385_MONOMER_450 or MetaCyc_GHSL_1385_MONOMER_451 or MetaCyc_GHSL_1385_MONOMER_452 or MetaCyc_GHSL_1385_MONOMER_453 or MetaCyc_GHSL_1385_MONOMER_454 or MetaCyc_GHSL_1385_MONOMER_455 or MetaCyc_GHSL_1385_MONOMER_456 or MetaCyc_GHSL_1385_MONOMER_457 or MetaCyc_GHSL_1385_MONOMER_458 or MetaCyc_GHSL_1385_MONOMER_459 or MetaCyc_GHSL_1385_MONOMER_460 or MetaCyc_GHSL_1385_MONOMER_461 or MetaCyc_GHSL_1385_MONOMER_462 or MetaCyc_GHSL_1385_MONOMER_463 or MetaCyc_GHSL_1385_MONOMER_464 or MetaCyc_GHSL_1385_MONOMER_465 or MetaCyc_GHSL_1385_MONOMER_466 or MetaCyc_GHSL_1385_MONOMER_467 or MetaCyc_GHSL_1385_MONOMER_468 or MetaCyc_GHSL_1385_MONOMER_469 or MetaCyc_GHSL_1385_MONOMER_470 or MetaCyc_GHSL_1385_MONOMER_471 or MetaCyc_GHSL_1385_MONOMER_472 or MetaCyc_GHSL_1385_MONOMER_473 or MetaCyc_GHSL_1385_MONOMER_474 or MetaCyc_GHSL_1385_MONOMER_475 or MetaCyc_GHSL_1385_MONOMER_476 or MetaCyc_GHSL_1385_MONOMER_477 or MetaCyc_GHSL_1385_MONOMER_478 or MetaCyc_GHSL_1385_MONOMER_479 or MetaCyc_GHSL_1385_MONOMER_480 or MetaCyc_GHSL_1385_MONOMER_481 or MetaCyc_GHSL_1385_MONOMER_482 or MetaCyc_GHSL_1385_MONOMER_483 or MetaCyc_GHSL_1385_MONOMER_484 or MetaCyc_GHSL_1385_MONOMER_485 or MetaCyc_GHSL_1385_MONOMER_486 or MetaCyc_GHSL_1385_MONOMER_487 or MetaCyc_GHSL_1385_MONOMER_488 or MetaCyc_GHSL_1385_MONOMER_489 or MetaCyc_GHSL_1385_MONOMER_490 or MetaCyc_GHSL_1385_MONOMER_491 or MetaCyc_GHSL_1385_MONOMER_492 or MetaCyc_GHSL_1385_MONOMER_493 or MetaCyc_GHSL_1385_MONOMER_494 or MetaCyc_GHSL_1385_MONOMER_495 or MetaCyc_GHSL_1385_MONOMER_496 or MetaCyc_GHSL_1385_MONOMER_497 or MetaCyc_GHSL_1385_MONOMER_498 or MetaCyc_GHSL_1385_MONOMER_499 or MetaCyc_GHSL_1385_MONOMER_500 or MetaCyc_GHSL_1385_MONOMER_501 or MetaCyc_GHSL_1385_MONOMER_502 or MetaCyc_GHSL_1385_MONOMER_503 or MetaCyc_GHSL_1385_MONOMER_504 or MetaCyc_GHSL_1385_MONOMER_505 or MetaCyc_GHSL_1385_MONOMER_506 or MetaCyc_GHSL_1385_MONOMER_507 or MetaCyc_GHSL_1385_MONOMER_508 or MetaCyc_GHSL_1385_MONOMER_509 or MetaCyc_GHSL_1385_MONOMER_510 or MetaCyc_GHSL_1385_MONOMER_511 or MetaCyc_GHSL_1385_MONOMER_512 or MetaCyc_GHSL_1385_MONOMER_513 or MetaCyc_GHSL_1385_MONOMER_514 or MetaCyc_GHSL_1385_MONOMER_515 or MetaCyc_GHSL_1385_MONOMER_516 or MetaCyc_GHSL_1385_MONOMER_517 or MetaCyc_GHSL_1385_MONOMER_518 or MetaCyc_GHSL_1385_MONOMER_519 or MetaCyc_GHSL_1385_MONOMER_520 or MetaCyc_GHSL_1385_MONOMER_521 or MetaCyc_GHSL_1385_MONOMER_522 or MetaCyc_GHSL_1385_MONOMER_523 or MetaCyc_GHSL_1385_MONOMER_524 or MetaCyc_GHSL_1385_MONOMER_525 or MetaCyc_GHSL_1385_MONOMER_526 or MetaCyc_GHSL_1385_MONOMER_527 or MetaCyc_GHSL_1385_MONOMER_528 or MetaCyc_GHSL_1385_MONOMER_529 or MetaCyc_GHSL_1385_MONOMER_530 or MetaCyc_GHSL_1385_MONOMER_531 or MetaCyc_GHSL_1385_MONOMER_532 or MetaCyc_GHSL_1385_MONOMER_533 or MetaCyc_GHSL_1385_MONOMER_534 or MetaCyc_GHSL_1385_MONOMER_535 or MetaCyc_GHSL_1385_MONOMER_536 or MetaCyc_GHSL_1385_MONOMER_537 or MetaCyc_GHSL_1385_MONOMER_538 or MetaCyc_GHSL_1385_MONOMER_539 or MetaCyc_GHSL_1385_MONOMER_540 or MetaCyc_GHSL_1385_MONOMER_541 or MetaCyc_GHSL_1385_MONOMER_542 or MetaCyc_GHSL_1385_MONOMER_543 or MetaCyc_GHSL_1385_MONOMER_544 or MetaCyc_GHSL_1385_MONOMER_545 or MetaCyc_GHSL_1385_MONOMER_546 or MetaCyc_GHSL_1385_MONOMER_547 or MetaCyc_GHSL_1385_MONOMER_548 or MetaCyc_GHSL_1385_MONOMER_549 or MetaCyc_GHSL_1385_MONOMER_550 or MetaCyc_GHSL_1385_MONOMER_551 or MetaCyc_GHSL_1385_MONOMER_552 or MetaCyc_GHSL_1385_MONOMER_553 or MetaCyc_GHSL_1385_MONOMER_554 or MetaCyc_GHSL_1385_MONOMER_555 or MetaCyc_GHSL_1385_MONOMER_556 or MetaCyc_GHSL_1385_MONOMER_557 or MetaCyc_GHSL_1385_MONOMER_558 or MetaCyc_GHSL_1385_MONOMER_559 or MetaCyc_GHSL_1385_MONOMER_560 or MetaCyc_GHSL_1385_MONOMER_561 or MetaCyc_GHSL_1385_MONOMER_562 or MetaCyc_GHSL_1385_MONOMER_563 or MetaCyc_GHSL_1385_MONOMER_564 or MetaCyc_GHSL_1385_MONOMER_565 or MetaCyc_GHSL_1385_MONOMER_566 or MetaCyc_GHSL_1385_MONOMER_567 or MetaCyc_GHSL_1385_MONOMER_568 or MetaCyc_GHSL_1385_MONOMER_569 or MetaCyc_GHSL_1385_MONOMER_570 or MetaCyc_GHSL_1385_MONOMER_571 or MetaCyc_GHSL_1385_MONOMER_572 or MetaCyc_GHSL_1385_MONOMER_573 or MetaCyc_GHSL_1385_MONOMER_574 or MetaCyc_GHSL_1385_MONOMER_575 or MetaCyc_GHSL_1385_MONOMER_576 or MetaCyc_GHSL_1385_MONOMER_577 or MetaCyc_GHSL_1385_MONOMER_578 or MetaCyc_GHSL_1385_MONOMER_579 or MetaCyc_GHSL_1385_MONOMER_580 or MetaCyc_GHSL_1385_MONOMER_581 or MetaCyc_GHSL_1385_MONOMER_582 or MetaCyc_GHSL_1385_MONOMER_583 or MetaCyc_GHSL_1385_MONOMER_584 or MetaCyc_GHSL_1385_MONOMER_585 or MetaCyc_GHSL_1385_MONOMER_586 or MetaCyc_GHSL_1385_MONOMER_587 or MetaCyc_GHSL_1385_MONOMER_588 or MetaCyc_GHSL_1385_MONOMER_589 or MetaCyc_GHSL_1385_MONOMER_590 or MetaCyc_GHSL_1385_MONOMER_591 or MetaCyc_GHSL_1385_MONOMER_592 or MetaCyc_GHSL_1385_MONOMER_593 or MetaCyc_GHSL_1385_MONOMER_594 or MetaCyc_GHSL_1385_MONOMER_595 or MetaCyc_GHSL_1385_MONOMER_596 or MetaCyc_GHSL_1385_MONOMER_597 or MetaCyc_GHSL_1385_MONOMER_598 or MetaCyc_GHSL_1385_MONOMER_599 or MetaCyc_GHSL_1385_MONOMER_600 or MetaCyc_GHSL_1385_MONOMER_601 or MetaCyc_GHSL_1385_MONOMER_602 or MetaCyc_GHSL_1385_MONOMER_603 or MetaCyc_GHSL_1385_MONOMER_604 or MetaCyc_GHSL_1385_MONOMER_605 or MetaCyc_GHSL_1385_MONOMER_606 or MetaCyc_GHSL_1385_MONOMER_607 or MetaCyc_GHSL_1385_MONOMER_608 or MetaCyc_GHSL_1385_MONOMER_609 or MetaCyc_GHSL_1385_MONOMER_610 or MetaCyc_GHSL_1385_MONOMER_611 or MetaCyc_GHSL_1385_MONOMER_612 or MetaCyc_GHSL_1385_MONOMER_613 or MetaCyc_GHSL_1385_MONOMER_614 or MetaCyc_GHSL_1385_MONOMER_615 or MetaCyc_GHSL_1385_MONOMER_616 or MetaCyc_GHSL_1385_MONOMER_617 or MetaCyc_GHSL_1385_MONOMER_618 or MetaCyc_GHSL_1385_MONOMER_619 or MetaCyc_GHSL_1385_MONOMER_620 or MetaCyc_GHSL_1385_MONOMER_621 or MetaCyc_GHSL_1385_MONOMER_622 or MetaCyc_GHSL_1385_MONOMER_623 or MetaCyc_GHSL_1385_MONOMER_624 or MetaCyc_GHSL_1385_MONOMER_625 or MetaCyc_GHSL_1385_MONOMER_626 or MetaCyc_GHSL_1385_MONOMER_627 or MetaCyc_GHSL_1385_MONOMER_628 or MetaCyc_GHSL_1385_MONOMER_629 or MetaCyc_GHSL_1385_MONOMER_630 or MetaCyc_GHSL_1385_MONOMER_631 or MetaCyc_GHSL_1385_MONOMER_632 or MetaCyc_GHSL_1385_MONOMER_633 or MetaCyc_GHSL_1385_MONOMER_634 or MetaCyc_GHSL_1385_MONOMER_635 or MetaCyc_GHSL_1385_MONOMER_636 or MetaCyc_GHSL_1385_MONOMER_637 or MetaCyc_GHSL_1385_MONOMER_638 or MetaCyc_GHSL_1385_MONOMER_639 or MetaCyc_GHSL_1385_MONOMER_640 or MetaCyc_GHSL_1385_MONOMER_641 or MetaCyc_GHSL_1385_MONOMER_642 or MetaCyc_GHSL_1385_MONOMER_643 or MetaCyc_GHSL_1385_MONOMER_644 or MetaCyc_GHSL_1385_MONOMER_645 or MetaCyc_GHSL_1385_MONOMER_646 or MetaCyc_GHSL_1385_MONOMER_647 or MetaCyc_GHSL_1385_MONOMER_648 or MetaCyc_GHSL_1385_MONOMER_649 or MetaCyc_GHSL_1385_MONOMER_650 or MetaCyc_GHSL_1385_MONOMER_651 or MetaCyc_GHSL_1385_MONOMER_652 or MetaCyc_GHSL_1385_MONOMER_653 or MetaCyc_GHSL_1385_MONOMER_654 or MetaCyc_GHSL_1385_MONOMER_655 or MetaCyc_GHSL_1385_MONOMER_656 or MetaCyc_GHSL_1385_MONOMER_657 or MetaCyc_GHSL_1385_MONOMER_658 or MetaCyc_GHSL_1385_MONOMER_659 or MetaCyc_GHSL_1385_MONOMER_660 or MetaCyc_GHSL_1385_MONOMER_661 or MetaCyc_GHSL_1385_MONOMER_662 or MetaCyc_GHSL_1385_MONOMER_663 or MetaCyc_GHSL_1385_MONOMER_664 or MetaCyc_GHSL_1385_MONOMER_665 or MetaCyc_GHSL_1385_MONOMER_666 or MetaCyc_GHSL_1385_MONOMER_667 or MetaCyc_GHSL_1385_MONOMER_668 or MetaCyc_GHSL_1385_MONOMER_669 or MetaCyc_GHSL_1385_MONOMER_670 or MetaCyc_GHSL_1385_MONOMER_671 or MetaCyc_GHSL_1385_MONOMER_672 or MetaCyc_GHSL_1385_MONOMER_673 or MetaCyc_GHSL_1385_MONOMER_674 or MetaCyc_GHSL_1385_MONOMER_675 or MetaCyc_GHSL_1385_MONOMER_676 or MetaCyc_GHSL_1385_MONOMER_677 or MetaCyc_GHSL_1385_MONOMER_678 or MetaCyc_GHSL_1385_MONOMER_679 or MetaCyc_GHSL_1385_MONOMER_680 or MetaCyc_GHSL_1385_MONOMER_681 or MetaCyc_GHSL_1385_MONOMER_682 or MetaCyc_GHSL_1385_MONOMER_683 or MetaCyc_GHSL_1385_MONOMER_684 or MetaCyc_GHSL_1385_MONOMER_685 or MetaCyc_GHSL_1385_MONOMER_686 or MetaCyc_GHSL_1385_MONOMER_687 or MetaCyc_GHSL_1385_MONOMER_688 or MetaCyc_GHSL_1385_MONOMER_689 or MetaCyc_GHSL_1385_MONOMER_690 or MetaCyc_GHSL_1385_MONOMER_691 or MetaCyc_GHSL_1385_MONOMER_692 or MetaCyc_GHSL_1385_MONOMER_693 or MetaCyc_GHSL_1385_MONOMER_694 or MetaCyc_GHSL_1385_MONOMER_695 or MetaCyc_GHSL_1385_MONOMER_696 or MetaCyc_GHSL_1385_MONOMER_697